Biotin metabolism in Spirochaeta thermophila (strain ATCC 700085 / DSM 6578 / Z-1203)
Subsystem of Path2Models BMID000000142131, a genome-scale metabolic model of Spirochaeta thermophila (strain ATCC 700085 / DSM 6578 / Z-1203). It holds 15 reactions and 15 genes.
The model assigns no subsystems; reactions are grouped by the KEGG pathway of their KEGG reaction, so a group may be only a fragment of its pathway. Arrows are two-way because the pipeline did not curate directions.

1. Biotinyl-5'-AMP:apo-[carboxylase] ligase (AMP-forming), EC 6.3.4.10, 6.3.4.11, 6.3.4.15, 6.3.4.9
   H(+) + AMP + Holo-[carboxylase] <=> biotinyl-5'-AMP + Apo-[carboxylase]  (intracellular)
   Genes: Spith_0785 or Spith_2049

2. biotin:CoA ligase (AMP-forming), EC 6.2.1.11, 6.3.4.10, 6.3.4.11, 6.3.4.15, 6.3.4.9
   H(+) + ATP + biotin <=> diphosphate(3-) + biotinyl-5'-AMP  (intracellular)
   Genes: Spith_0785 or Spith_2049

3. 7,8-Diaminononanoate:carbon-dioxide cyclo-ligase, EC 6.3.3.3
   3 H(+) + dethiobiotin(1-) + ADP + phosphate <=> 7,8-diaminononanoate cation + CO(2) + ATP  (intracellular)
   Genes: Spith_0827

4. 6-Carboxyhexanoyl-CoA:L-alanine C-carboxyhexanoyltransferase (decarboxylating), EC 2.3.1.47
   H(+) + L-alanine zwitterion + pimeloyl-CoA(5-) <=> 8-amino-7-oxononanoic acid zwitterion + CoA + CO(2)  (intracellular)
   Genes: Spith_0830

5. S-Adenosyl-L-methionine:8-amino-7-oxononanoate aminotransferase, EC 2.6.1.62
   8-amino-7-oxononanoic acid zwitterion + S-adenosyl-L-methionine <=> 7,8-diaminononanoate cation + S-adenosyl-4-methylthio-2-oxobutanoate  (intracellular)
   Genes: Spith_0831

6. RXN-11484.c, EC 2.3.1.47
   8-amino-7-oxononanoic acid zwitterion + CO(2) + holo-[acyl-carrier protein] <=> Pimelyl-[acyl-carrier protein] + L-alanine zwitterion  (intracellular)
   Genes: Spith_0830

7. pimelyl-[acyl-carrier protein] methyl ester hydrolase, EC 3.1.1.85
   Pimelyl-[acyl-carrier protein] + methanol <=> Pimelyl-[acyl-carrier protein] methyl ester + H2O  (intracellular)
   Genes: Spith_0829

8. glutaryl-[acp]-methyl-ester:malonyl-[acyl-carrier protein] C-acyltransferase (decarboxylating), EC 2.3.1.179, 2.3.1.41
   CO(2) + holo-[acyl-carrier protein] + 3-Ketopimeloyl-[acp] methyl ester <=> carboxyacetyl-[acyl-carrier protein] + Glutaryl-[acp] methyl ester  (intracellular)
   Genes: Spith_2196

9. S-adenosyl-L-methionine:malonyl-CoA O-methyltransferase, EC 2.1.1.197
   H(+) + S-adenosyl-L-homocysteine + Malonyl-[acp] methyl ester <=> S-adenosyl-L-methionine + carboxyacetyl-[acyl-carrier protein]  (intracellular)
   Genes: Spith_0828

10. dethiobiotin:sulfur sulfurtransferase, EC 2.8.1.6
   2 H(+) + dethiobiotin(1-) + 2 S-adenosyl-L-methionine + 2 e(-) + a sulfur acceptor <=> biotin + 2 5'-deoxyadenosine + 2 L-methionine zwitterion  (intracellular)
   Genes: Spith_0487 or Spith_1256

11. malonyl-[acyl-carrier protein]-methyl-ester:malonyl-[acyl-carrier protein] C-acyltransferase, EC 2.3.1.179, 2.3.1.41
   CO(2) + holo-[acyl-carrier protein] + 3-Ketoglutaryl-[acp] methyl ester <=> carboxyacetyl-[acyl-carrier protein] + Malonyl-[acp] methyl ester  (intracellular)
   Genes: Spith_2196

12. 3-hydroxyglutaryl-[acp]-methyl-ester:NADP+ oxidoreductase, EC 1.1.1.100
   H(+) + NADPH + 3-Ketoglutaryl-[acp] methyl ester <=> NADP(+) + 3-Hydroxyglutaryl-[acp] methyl ester  (intracellular)
   Genes: Spith_0387 or Spith_1224 or Spith_1749 or Spith_2197

13. 3-hydroxyglutaryl-[acp]-methyl-ester hydro-lyase, EC 4.2.1.59
   H2O + Enoylglutaryl-[acp] methyl ester <=> 3-Hydroxyglutaryl-[acp] methyl ester  (intracellular)
   Genes: Spith_1317

14. 3-hydroxypimeloyl-[acp]-methyl-ester:NADP+ oxidoreductase, EC 1.1.1.100
   H(+) + NADPH + 3-Ketopimeloyl-[acp] methyl ester <=> NADP(+) + 3-Hydroxypimeloyl-[acp] methyl ester  (intracellular)
   Genes: Spith_0387 or Spith_1224 or Spith_1749 or Spith_2197

15. 3-hydroxypimeloyl-[acp]-methyl-ester hydro-lyase, EC 4.2.1.59
   H2O + Enoylpimeloyl-[acp] methyl ester <=> 3-Hydroxypimeloyl-[acp] methyl ester  (intracellular)
   Genes: Spith_1317

Genes: Spith_0785, Spith_2049, Spith_0487, Spith_1256, Spith_0827, Spith_0831, Spith_0830, Spith_0828, Spith_0387, Spith_1224, Spith_1749, Spith_2197, Spith_1317, Spith_2196, Spith_0829